AGORA2 Prevotella pleuritidis JCM 14110: Respiration
Organism: Prevotella pleuritidis JCM 14110
9 reactions and 1 gene.
Reactions are grouped by the subsystem they have in other AGORA2 strains.

1. ATP synthase (four protons for one ATP), periplasmatic (ATPS4pp)
   ADP [cytoplasm] + 4 proton [periplasm] + hydrogenphosphate [cytoplasm] → ATP [cytoplasm] + Water [cytoplasm] + 3 proton [cytoplasm]

2. cytochrome oxidase bd (ubiquinol-8: 2 protons), periplasmatic (CYTBDpp)
   2 proton [cytoplasm] + 0.5 O2 [cytoplasm] + Ubiquinol-8 [cytoplasm] → Water [cytoplasm] + 2 proton [periplasm] + Ubiquinone-8 [cytoplasm]

3. D-glyceraldehyde-3-phosphate:ferredoxin oxidoreductase, irreversible (G3PFDXORi)
   Oxidized ferredoxin + Glyceraldehyde 3-phosphate + Water → 3-Phospho-D-glycerate + Reduced ferredoxin + proton  (cytoplasm)

4. hydrogenase (ubiquinone-8: 2 protons), periplasmatic (HYD1pp)
   Hydrogen [cytoplasm] + 2 proton [cytoplasm] + Ubiquinone-8 [cytoplasm] → 2 proton [periplasm] + Ubiquinol-8 [cytoplasm]

5. NADH dehydrogenase (ubiquinone-8 ) (NADH5), EC 1.6.5.3
   proton + Nicotinamide adenine dinucleotide - reduced + Ubiquinone-8 → Nicotinamide adenine dinucleotide + Ubiquinol-8  (cytoplasm)
   Genes: JCM14110_RS04310

6. NADH dehydrogenase (ubiquinone-8 & 3.5 protons), periplasmatic (NADH6pp)
   4.5 proton [cytoplasm] + Nicotinamide adenine dinucleotide - reduced [cytoplasm] + Ubiquinone-8 [cytoplasm] → 3.5 proton [periplasm] + Nicotinamide adenine dinucleotide [cytoplasm] + Ubiquinol-8 [cytoplasm]

7. NADH dehydrogenase (demethylmenaquinone-8 & 0 protons) (NADH9), EC 1.6.5.3
   2-Demethylmenaquinone 8 + proton + Nicotinamide adenine dinucleotide - reduced → 2-Demethylmenaquinol 8 + Nicotinamide adenine dinucleotide  (cytoplasm)
   Genes: JCM14110_RS04310

8. cytochrome oxidase bd (menaquinol-8: 2 protons), periplasmatic (CYTBD2pp)
   2 proton [cytoplasm] + Menaquinol 8 [cytoplasm] + 0.5 O2 [cytoplasm] → Water [cytoplasm] + 2 proton [periplasm] + Menaquinone 8 [cytoplasm]

9. NADH dehydrogenase (menaquinone-8 & 0 protons) (NADH10), EC 1.6.5.3
   proton + Menaquinone 8 + Nicotinamide adenine dinucleotide - reduced → Menaquinol 8 + Nicotinamide adenine dinucleotide  (cytoplasm)
   Genes: JCM14110_RS04310